Tryptophan metabolism in Streptococcus agalactiae MRI Z1 216
Subsystem of AGORA2 Streptococcus agalactiae MRI Z1 216, a genome-scale metabolic model of Streptococcus agalactiae MRI Z1 216, version 2.01. It holds 6 reactions and 4 genes.

- 5-hydroxy-L-tryptophan + H+ -> CO2 + Serotonin in the cytosol. 5-Hydroxy-L-Tryptophan Decarboxy-Lyase (EC 4.1.1.28), encoded by WP_000019267.1 or SAG0164_RS15345.
- 5-hydroxykynurenine + H+ -> 5-Hydroxykynurenamine + CO2 in the cytosol. 5-Hydroxykynurenamine Decarboxy-Lyase (EC 4.1.1.28), encoded by SAG0164_RS15345 or WP_000019267.1.
- 2 Acetyl-CoA <-> Acetoacetyl-CoA + CoA in the cytosol. Acetyl Coenzyme A C-Acetyltransferase (EC 2.3.1.9), no gene assigned.
- 5-(beta-Formylethyl)-4,6-dihydroxypicolinate + H2O + NADP+ <-> 5-(beta-Carboxyethyl)-4,6-dihydroxypicolinate + 2 H+ + NADPH in the cytosol. 5-(2-Formylethyl)-4,6-dihydroxypicolinate: NADP+ Oxidoreductase, encoded by SAG0164_RS18130 or WP_000542446.1.
- 5-(beta-Formylethyl)-4,6-dihydroxypicolinate + H2O + NAD+ <-> 5-(beta-Carboxyethyl)-4,6-dihydroxypicolinate + 2 H+ + NADH in the cytosol. 5-(2-Formylethyl)-4,6-dihydroxypicolinate: NAD+ Oxidoreductase, encoded by SAG0164_RS18130 or WP_000542446.1.
- H+ + L-tryptophan -> CO2 + Tryptamine in the cytosol. L-Tryptophan Decarboxy-Lyase (EC 4.1.1.28), encoded by SAG0164_RS15345 or WP_000019267.1.